Starch and sucrose metabolism in Staphylococcus aureus subsp aureus CIG547
Subsystem of AGORA2 Staphylococcus aureus subsp aureus CIG547, a genome-scale metabolic model of Staphylococcus aureus subsp aureus CIG547, version 2.01. It holds 5 reactions and 3 genes.

1. beta-fructofuranosidase, EC 3.2.1.26
   H2O + Sucrose 6-phosphate -> D-Fructose + D-Glucose 6-phosphate  (cytosol)

2. Alpha-Glucosidase, EC 3.2.1.20
   H2O + Maltose -> 2 D-glucose  (cytosol)
   Genes: DH50_RS14600

3. maltose-6-phosphate hydrolase, EC 3.2.1.122
   H2O + Maltose 6-phosphate -> D-Glucose 6-phosphate + D-glucose  (cytosol)

4. maltose O-acetyltransferase, EC 2.3.1.79
   Acetyl-CoA + Maltose <-> Acetyl-maltose + CoA  (cytosol)
   Genes: DH50_RS06195

5. trehalose-6-phosphate hydrolase, EC 3.2.1.93
   H2O + alpha,alpha-Trehalose 6-phosphate -> D-Glucose 6-phosphate + D-glucose  (cytosol)
   Genes: DH50_RS09765